# Arginine biosynthesis - Shewanella sp. JNE2
KEGG pathway shej00220
Organism: Shewanella sp. JNE2 (Prokaryotes > Bacteria > other Gammaproteobacteria > Shewanella)
Derived from the reference map by orthology, which does not show that the pathway is active here.
Class: Metabolism > Amino acid metabolism

[Arginine biosynthesis, ornithine => arginine (module M00844, complete in this genome)]
Step 1: Carbamoyl phosphate + L-Ornithine => L-Citrulline. Carbamoyl phosphate + L-Ornithine <=> Orthophosphate + L-Citrulline (R01398, EC 2.1.3.3). Catalysed by ornithine carbamoyltransferase: MZ182_19280.
Step 2: L-Citrulline + L-Aspartate => N-(L-Arginino)succinate. ATP + L-Citrulline + L-Aspartate <=> AMP + Diphosphate + N-(L-Arginino)succinate (R01954, EC 6.3.4.5). Catalysed by argininosuccinate synthase: MZ182_19275.
Step 3: N-(L-Arginino)succinate => L-Arginine + Fumarate. N-(L-Arginino)succinate <=> Fumarate + L-Arginine (R01086, EC 4.3.2.1). Catalysed by argininosuccinate lyase: argH (MZ182_19270).

[Arginine biosynthesis, glutamate => acetylcitrulline => arginine (module M00845, partly present)]
Step 1: L-Glutamate => N-Acetyl-L-glutamate. Acetyl-CoA + L-Glutamate <=> CoA + N-Acetyl-L-glutamate (R00259, EC 2.3.1.1). Catalysed by amino-acid N-acetyltransferase: argA (MZ182_01685).
Step 2: N-Acetyl-L-glutamate => N-Acetyl-L-glutamate 5-phosphate. ATP + N-Acetyl-L-glutamate <=> ADP + N-Acetyl-L-glutamate 5-phosphate (R02649, EC 2.7.2.8). Catalysed by acetylglutamate kinase: argB (MZ182_19285).
Step 3: N-Acetyl-L-glutamate 5-phosphate => N-Acetyl-L-glutamate 5-semialdehyde. N-Acetyl-L-glutamate 5-semialdehyde + Orthophosphate + NADP+ <=> N-Acetyl-L-glutamate 5-phosphate + NADPH + H+ (R03443, EC 1.2.1.38). Catalysed by N-acetyl-gamma-glutamyl-phosphate reductase: argC (MZ182_19290).
Step 4: N-Acetyl-L-glutamate 5-semialdehyde => N-Acetylornithine. N-Acetylornithine + 2-Oxoglutarate <=> N-Acetyl-L-glutamate 5-semialdehyde + L-Glutamate (R02283, EC 2.6.1.11). Catalysed by acetylornithine/N-succinyldiaminopimelate aminotransferase: MZ182_02885.
Step 5: N-Acetylornithine + Carbamoyl phosphate => N-Acetyl-L-citrulline. Reaction R07245. No gene is listed for this step.
Step 6: N-Acetyl-L-citrulline => L-Citrulline. Reaction R09107. No gene is listed for this step.
Step 7: L-Citrulline + L-Aspartate => N-(L-Arginino)succinate. Reaction R01954 (MZ182_19275), as in step 2 of module M00844.
Step 8: N-(L-Arginino)succinate => L-Arginine + Fumarate. Reaction R01086 (argH), as in step 3 of module M00844.

[Ornithine-ammonia cycle (module M00978, partly present)]
Step 1: Ammonia => L-Glutamine. ATP + L-Glutamate + Ammonia <=> ADP + Orthophosphate + L-Glutamine (R00253, EC 6.3.1.2). Catalysed by glutamine synthetase: glnA (MZ182_01340), MZ182_05180.
Step 2: L-Glutamine => Carbamoyl phosphate. 2 ATP + L-Glutamine + HCO3- + H2O <=> 2 ADP + Orthophosphate + L-Glutamate + Carbamoyl phosphate (R00575, EC 6.3.5.5). Catalysed by carbamoyl-phosphate synthase large subunit: carB (MZ182_15720); carbamoyl-phosphate synthase small subunit: carA (MZ182_15725).
Step 3: Carbamoyl phosphate => L-Citrulline. Reaction R01398 (MZ182_19280), as in step 1 of module M00844.
Step 4: L-Citrulline => N-(L-Arginino)succinate. Reaction R01954 (MZ182_19275), as in step 2 of module M00844.
Step 5: N-(L-Arginino)succinate => L-Arginine. Reaction R01086 (argH), as in step 3 of module M00844.
Step 6: L-Arginine => CO2 + Ammonia. Reaction R13308. No gene is listed for this step.

[Further reactions]
- L-Glutamate <=> Ammonia. L-Glutamate + NAD+ + H2O <=> 2-Oxoglutarate + Ammonia + NADH + H+ (R00243, EC 1.4.1.2). Catalysed by glutamate dehydrogenase: MZ182_11005.
- L-Glutamine => Ammonia. L-Glutamine + H2O <=> L-Glutamate + Ammonia (R00256, EC 3.5.1.2, 6.3.5.5). Catalysed by glutaminase: glsB (MZ182_14140); carbamoyl-phosphate synthase large subunit: carB; carbamoyl-phosphate synthase small subunit: carA.
- 2-Oxoglutarate => L-Glutamate. L-Alanine + 2-Oxoglutarate <=> Pyruvate + L-Glutamate (R00258, EC 2.6.1.2). Catalysed by alanine-synthesizing transaminase: MZ182_09505.
- 2-Oxoglutarate => L-Glutamate. L-Aspartate + 2-Oxoglutarate <=> Oxaloacetate + L-Glutamate (R00355, EC 2.6.1.1). Catalysed by aspartate aminotransferase: MZ182_10240.

[Modules complete in this genome]
- Arginine biosynthesis, ornithine => arginine (M00844)
